Pathway: Alanine, aspartate and glutamate metabolism - Clostridium botulinum A3 Loch Maree
KEGG pathway cbl00250
Organism: Clostridium botulinum A3 Loch Maree (Prokaryotes > Bacteria > Clostridia > Clostridium)
Projected from a reference pathway through KEGG orthologs, so not all of it need apply to this organism.
Class: Metabolism > Amino acid metabolism

Reactions
  L-Glutamate => 4-Aminobutanoate. L-Glutamate <=> 4-Aminobutanoate + CO2 (R00261, EC 4.1.1.15). Catalysed by glutamate decarboxylase: CLK_1372.
  L-Glutamate <=> Ammonia + 2-Oxoglutarate. L-Glutamate + NAD+ + H2O <=> 2-Oxoglutarate + Ammonia + NADH + H+ (R00243, EC 1.4.1.2). Catalysed by glutamate dehydrogenase: gluD (CLK_1192).
  L-Glutamate <=> Ammonia + 2-Oxoglutarate. L-Glutamate + NADP+ + H2O <=> 2-Oxoglutarate + Ammonia + NADPH + H+ (R00248, EC 1.4.1.13). Catalysed by glutamate synthase (NADPH) small chain: gltA (CLK_1109), gltA (CLK_2720).
  L-Glutamine + 2-Oxoglutarate => L-Glutamate. 2 L-Glutamate + NADP+ <=> L-Glutamine + 2-Oxoglutarate + NADPH + H+ (R00114, EC 1.4.1.13). Catalysed by glutamate synthase (NADPH) small chain: gltA.
  L-Glutamate => L-Glutamine. ATP + L-Glutamate + Ammonia <=> ADP + Orthophosphate + L-Glutamine (R00253, EC 6.3.1.2). Catalysed by glutamine synthetase: CLK_3033.
  L-Glutamine => Ammonia + L-Glutamate. L-Glutamine + H2O <=> L-Glutamate + Ammonia (R00256, EC 3.5.1.2, 6.3.5.5). Catalysed by glutaminase: glsA (CLK_2195); carbamoyl-phosphate synthase large subunit: carB (CLK_1227), CLK_2108; carbamoyl-phosphate synthase small subunit: carA (CLK_1228).
  L-Glutamine => Carbamoyl phosphate. 2 ATP + L-Glutamine + HCO3- + H2O <=> 2 ADP + Orthophosphate + L-Glutamate + Carbamoyl phosphate (R00575, EC 6.3.5.5). Catalysed by carbamoyl-phosphate synthase large subunit: carB, CLK_2108; carbamoyl-phosphate synthase small subunit: carA.
  2-Oxoglutaramate => 2-Oxoglutarate. 2-Oxoglutaramate + H2O <=> 2-Oxoglutarate + Ammonia (R00269, EC 3.5.1.3). Catalysed by omega-amidase: CLK_1203.
  L-Glutamine => D-Glucosamine 6-phosphate. L-Glutamine + D-Fructose 6-phosphate <=> L-Glutamate + D-Glucosamine 6-phosphate (R00768, EC 2.6.1.16). Catalysed by glutamine---fructose-6-phosphate transaminase (isomerizing): glmS (CLK_2853).
  L-Glutamine => 5-Phosphoribosylamine. 5-Phosphoribosylamine + Diphosphate + L-Glutamate <=> L-Glutamine + 5-Phospho-alpha-D-ribose 1-diphosphate + H2O (R01072, EC 2.4.2.14). Catalysed by amidophosphoribosyltransferase: purF (CLK_2272), purF (CLK_2304).
  2-Oxosuccinamate => Oxaloacetate. 2-Oxosuccinamate + H2O <=> Oxaloacetate + Ammonia (R00348, EC 3.5.1.3). Catalysed by omega-amidase: CLK_1203.
  L-Aspartate <=> Oxaloacetate. L-Aspartate + 2-Oxoglutarate <=> Oxaloacetate + L-Glutamate (R00355, EC 2.6.1.1). Catalysed by aspartate aminotransferase: aspB (CLK_1185), aspB (CLK_1774); aspartate aminotransferase: CLK_0457.
  L-Aspartate => Oxaloacetate. L-Aspartate + H2O + Oxygen <=> Oxaloacetate + Ammonia + Hydrogen peroxide (R00357, EC 1.4.3.16). Catalysed by L-aspartate oxidase: CLK_0929.
  L-Aspartate => L-Alanine. L-Aspartate <=> L-Alanine + CO2 (R00397, EC 4.1.1.12). Catalysed by aspartate 4-decarboxylase: CLK_0601.
  L-Aspartate => L-Asparagine. ATP + L-Aspartate + Ammonia <=> AMP + Diphosphate + L-Asparagine (R00483, EC 6.3.1.1). Catalysed by aspartate--ammonia ligase: asnA (CLK_0983).
  L-Asparagine => L-Aspartate. L-Asparagine + H2O <=> L-Aspartate + Ammonia (R00485, EC 3.5.1.1). Catalysed by L-asparaginase: ansA (CLK_1899).
  L-Aspartate => N6-(1,2-Dicarboxyethyl)-AMP. GTP + IMP + L-Aspartate <=> GDP + Orthophosphate + N6-(1,2-Dicarboxyethyl)-AMP (R01135, EC 6.3.4.4). Catalysed by adenylosuccinate synthase: purA (CLK_3100).
  N6-(1,2-Dicarboxyethyl)-AMP => Fumarate. N6-(1,2-Dicarboxyethyl)-AMP <=> Fumarate + AMP (R01083, EC 4.3.2.2). Catalysed by adenylosuccinate lyase: purB (CLK_1771).
  L-Aspartate => N-Carbamoyl-L-aspartate. Carbamoyl phosphate + L-Aspartate <=> Orthophosphate + N-Carbamoyl-L-aspartate (R01397, EC 2.1.3.2). Catalysed by aspartate carbamoyltransferase catalytic subunit: pyrB (CLK_2639); aspartate carbamoyltransferase regulatory subunit: pyrI (CLK_2638).
  L-Aspartate => N-(L-Arginino)succinate. ATP + L-Citrulline + L-Aspartate <=> AMP + Diphosphate + N-(L-Arginino)succinate (R01954, EC 6.3.4.5). Catalysed by argininosuccinate synthase: argG (CLK_2058).
  N-(L-Arginino)succinate => Fumarate. N-(L-Arginino)succinate <=> Fumarate + L-Arginine (R01086, EC 4.3.2.1). Catalysed by argininosuccinate lyase: argH (CLK_2057).
